Valine, leucine and isoleucine degradation in an organism or community that the file does not name
Subsystem of C1R06 (sirno/niche_expansion_data), a genome-scale metabolic model of an organism or community that the file does not name. It holds 7 reactions and 7 genes.
The model file names no subsystems; reactions are grouped by the subsystem or pathway that their identifiers have in BiGG, VMH, KEGG or MetaCyc, so a group may be only a fragment of its pathway.

reaction | equation | compartment | EC | gene rule | PMID
3-hydroxyacyl-CoA dehydratase (3-hydroxyisobutyryl-CoA) (mitochondria) | H2O + 2-Methylprop-2-enoyl-CoA => (S)-3-Hydroxyisobutyryl-CoA | cytosol | 4.2.1.17 | - | -
2 Methylprop 2 enoyl CoA  2 Methylbut 2 enoyl CoA | H2O + Trans-2-Methylbut-2-enoyl-CoA <=> (S)-3-Hydroxy-2-methylbutyryl-CoA | cytosol | 4.2.1.17 | SEED_fig_6666666_304724_peg_1809 or SEED_fig_6666666_304724_peg_249 | -
3 hydroxyacyl CoA dehydrogenase  2 Methylacetoacetyl CoA | NAD+ + (S)-3-Hydroxy-2-methylbutyryl-CoA <=> H+ + NADH + 2-Methyl-3-acetoacetyl-CoA | cytosol | 1.1.1.35 | SEED_fig_6666666_304724_peg_278 | -
2-Methylacetyl-CoA thiolase | CoA + 2-Methyl-3-acetoacetyl-CoA => Acetyl-CoA + Propanoyl-CoA | cytosol | 2.3.1.9 | SEED_fig_6666666_304724_peg_2756 | -
2-oxoisovalerate dehydrogenase (acylating; 4-methyl-2-oxopentaoate) | 4-Methyl-2-oxopentanoate + CoA + NAD+ => CO2 + NADH + Isovaleryl-CoA | cytosol | 1.2.1.25 | SEED_fig_6666666_304724_peg_3171 and SEED_fig_6666666_304724_peg_3172 and SEED_fig_6666666_304724_peg_3173 | -
2-oxoisovalerate dehydrogenase (acylating; 3-methyl-2-oxobutanoate) | 3-Methyl-2-oxobutanoate + CoA + NAD+ => CO2 + NADH + Isobutyryl-CoA | cytosol | 1.2.1.25 | SEED_fig_6666666_304724_peg_3171 and SEED_fig_6666666_304724_peg_3172 and SEED_fig_6666666_304724_peg_3173 | -
2-oxoisovalerate dehydrogenase (acylating; 3-methyl-2-oxopentanoate) | (S)-3-Methyl-2-oxopentanoate + CoA + NAD+ => CO2 + NADH + 2-Methylbutanoyl-CoA | cytosol | 1.2.1.25 | SEED_fig_6666666_304724_peg_3171 and SEED_fig_6666666_304724_peg_3172 and SEED_fig_6666666_304724_peg_3173 | -

Genes: SEED_fig_6666666_304724_peg_1809, SEED_fig_6666666_304724_peg_249, SEED_fig_6666666_304724_peg_278, SEED_fig_6666666_304724_peg_2756, SEED_fig_6666666_304724_peg_3171, SEED_fig_6666666_304724_peg_3172, SEED_fig_6666666_304724_peg_3173